# Cardiolipin Biosynthesis CL(14:1(9Z)/18:0/18:1(9Z)/22:1(11Z)) (PW011292)

Organism: Saccharomyces cerevisiae S288C
Source: YMDB

## Proteins
Probable 1-acyl-sn-glycerol-3-phosphate acyltransferase (SLC1, YDL052C, P33333); Glycerol-3-phosphate O-acyltransferase 1 (GPT1, YBL011W, P32784); Glycerol-3-phosphate O-acyltransferase 2 (GPT2, YKR067W, P36148); Lysophospholipid acyltransferase (ALE1, YOR175C, Q08548); CDP-diacylglycerol--glycerol-3-phosphate 3-phosphatidyltransferase (PGS1, YCL004W, P25578); Phosphatidate cytidylyltransferase (CDS1, YBR029C, P38221); Cardiolipin synthase (CRD1, YDL142C, Q07560); Lipase 5 (TGL5, YOR081C, Q12043); Lipase 4 (TGL4, YKR089C, P36165); Phosphatidylglycerophosphatase GEP4, mitochondrial (GEP4, YHR100C, P38812); Taz1p (N1NWI7); Cld1p (N1P9W4); Mitochondrial distribution and morphology protein 35 (MDM35, YKL053C-A, O60200); Mitochondrial distribution and morphology protein 10 (MDM10, YAL010C, P18409); Maintenance of mitochondrial morphology protein 1 (MMM1, YLL006W, P41800); Mitochondrial distribution and morphology protein 34 (MDM34, YGL219C, P53083); Phosphatidate cytidylyltransferase, mitochondrial (TAM41, YGR046W, P53230); Protein UPS1, mitochondrial (UPS1, YLR193C, Q05776); Lysophosphatidic acid:oleoyl-CoA acyltransferase 1 (LOA1, YPR139C, Q06508); Mitochondrial distribution and morphology protein 12 (MDM12, YOL009C, Q92328)

## Metabolites
Coenzyme A; Glycerol 3-phosphate; Pyrophosphate; LPA(16:0/0:0); Cytidine triphosphate; Palmityl-CoA; Dihydroxyacetone phosphate; Cytidine monophosphate; NADPH; NADP; hexadec-2-enoyl-CoA; palmitoyl-CoA; hydron; water; phosphate; PA(16:0/16:1(9Z)); CL(14:1(9Z)/18:0/18:1(9Z)/22:1(11Z)); 1-MLCL(0:0/16:0/16:0/16:0); 2-MLCL(16:0/16:0/16:0/0:0); CDP-DG(14:1(9Z)/18:0); CDP-DG(16:0/16:0); PA(14:1(9Z)/18:0); PGP(14:1(9Z)/18:0); PG(14:1(9Z)/18:0); Glycerone phosphate

## Reactions of these enzymes among the pathway's metabolites
1. PA(14:1(9Z)/18:0) + Hydrogen Ion + Cytidine triphosphate => Pyrophosphate + CDP-DG(14:1(9Z)/18:0); enzyme: Phosphatidate cytidylyltransferase (CDS1), Phosphatidate cytidylyltransferase, mitochondrial (TAM41)
2. CDP-DG(14:1(9Z)/18:0) + Glycerol 3-phosphate => PGP(14:1(9Z)/18:0) + Hydrogen Ion + Cytidine monophosphate; enzyme: CDP-diacylglycerol--glycerol-3-phosphate 3-phosphatidyltransferase (PGS1)
3. PGP(14:1(9Z)/18:0) + Water => Phosphate + PG(14:1(9Z)/18:0); enzyme: Phosphatidylglycerophosphatase GEP4, mitochondrial (GEP4)
4. PG(14:1(9Z)/18:0) + CDP-DG(16:0/16:0) => Cytidine monophosphate + Hydrogen Ion + CL(14:1(9Z)/18:0/18:1(9Z)/22:1(11Z)); enzyme: Cardiolipin synthase (CRD1)
5. CL(14:1(9Z)/18:0/18:1(9Z)/22:1(11Z)) => 1-MLCL(0:0/16:0/16:0/16:0); enzyme: Cld1p (N1P9W4)
6. 2-MLCL(16:0/16:0/16:0/0:0) => CL(14:1(9Z)/18:0/18:1(9Z)/22:1(11Z)); enzyme: Taz1p (N1NWI7)